One subsystem of iHeri (maureencarey/paradigm), a genome-scale metabolic model of an organism or community that the file does not name: 4 reactions and 3 genes.
The model file names no subsystems; reactions are grouped by the subsystem or pathway that their identifiers have in BiGG, VMH, KEGG or MetaCyc, so a group may be only a fragment of its pathway.

reaction | equation | compartment | EC | gene rule | PMID
Nucleoside diphosphate kinase  ATPIDP | ATP + IDP → ADP + ITP | cytoplasm | 2.7.4.6 | - | -
Guanylate cyclase | GTP → 3',5'-Cyclic GMP + H+ + Diphosphate | cytoplasm | 4.6.1.1, 4.6.1.2 | A0H76_348 or A0H76_2342 or A0H76_999 | -
ATP:GDP phosphotransferase, mitochondria | ATP + GDP + H+ → ADP + GTP | cytoplasm | 2.7.4.6 | - | -
ATP:dGDP phosphotransferase, mitochondria | ATP + DGDP + H+ → ADP + DGTP | cytoplasm | 2.7.4.6 | - | -

Genes: A0H76_348, A0H76_2342, A0H76_999

Subsystem: Purine metabolism